1031746.3 (emmamglass/PATHGENN): genome-scale metabolic model of Campylobacter hyointestinalis subsp. hyointestinalis LMG 9260
File 1031746.3.sbml in the GitHub repository emmamglass/PATHGENN.

The model has 854 reactions, 939 metabolites and 637 genes. Metabolites by compartment: cytosol 888, extracellular 51.
The model file names no subsystems; reactions are grouped by the subsystem or pathway that their identifiers have in BiGG, VMH, KEGG or MetaCyc, so a group may be only a fragment of its pathway.

Subsystems (reactions, genes):
- Reactions with no subsystem: 76, 100
- Purine metabolism: 63, 65
- Exchange and demand reactions: 52, 0
- Transport: 45, 0
- Fatty acid biosynthesis: 39, 15
- Pyrimidine metabolism: 36, 36
- Arginine and proline metabolism: 24, 22
- Cysteine and methionine metabolism: 19, 21
- Lipopolysaccharide biosynthesis: 19, 20
- Glycolysis / Gluconeogenesis: 19, 22
- Amino sugar and nucleotide sugar metabolism: 19, 19
- Phenylalanine, tyrosine and tryptophan biosynthesis: 18, 19
- Glycine, serine and threonine metabolism: 17, 19
- Glycerophospholipid metabolism: 16, 11
- Ubiquinone and other terpenoid-quinone biosynthesis: 16, 20
- Valine, leucine and isoleucine biosynthesis: 16, 9
- Folate biosynthesis: 16, 16
- Alanine, aspartate and glutamate metabolism: 15, 18
- Pantothenate and CoA biosynthesis: 14, 11
- Lysine biosynthesis: 12, 16
- Porphyrin and chlorophyll metabolism: 11, 14
- Nicotinate and nicotinamide metabolism: 11, 12
- Histidine metabolism: 11, 10
- Pentose phosphate pathway: 10, 12
- Terpenoid backbone biosynthesis: 10, 9
- Citrate cycle (TCA cycle): 9, 19
- Riboflavin metabolism: 8, 7
- Tryptophan metabolism: 8, 9
- Vitamin B6 metabolism: 8, 6
- Phenylalanine metabolism: 8, 10
- One carbon pool by folate: 8, 8
- Valine, leucine and isoleucine degradation: 8, 3
- Selenocompound metabolism: 7, 16
- Nitrogen metabolism: 7, 13
- Aminobenzoate degradation: 7, 7
- Pyruvate metabolism: 7, 9
- Thiamine metabolism: 7, 9
- Glyoxylate and dicarboxylate metabolism: 7, 17
- Biotin metabolism: 7, 7
- Methane metabolism: 6, 7
- Glutathione metabolism: 6, 5
- Sulfur metabolism: 6, 10
- Peptidoglycan biosynthesis: 6, 7
- Glucosinolate biosynthesis: 6, 1
- Starch and sucrose metabolism: 5, 5
- Fructose and mannose metabolism: 5, 6
- Propanoate metabolism: 5, 6
- Chlorocyclohexane and chlorobenzene degradation: 5, 1
- D-Alanine metabolism: 4, 7
- Limonene and pinene degradation: 4, 1
- Ether lipid metabolism: 3, 2
- Benzoate degradation: 3, 6
- Drug metabolism - cytochrome P450: 3, 1
- D-Glutamine and D-glutamate metabolism: 3, 3
- Nitrotoluene degradation: 3, 2
- Glycerolipid metabolism: 3, 3
- gibberellin biosynthesis II (early C-3 hydroxylation): 3, 0
- Phosphonate and phosphinate metabolism: 2, 2
- Cyanoamino acid metabolism: 2, 1
- Styrene degradation: 2, 2
- Chloroalkane and chloroalkene degradation: 2, 3
- Naphthalene degradation: 2, 2
- Tyrosine metabolism: 2, 3
- Ascorbate and aldarate metabolism: 2, 1
- molybdenum cofactor biosynthesis: 2, 7
- beta-Alanine metabolism: 2, 3
- Taurine and hypotaurine metabolism: 2, 2
- Drug metabolism - other enzymes: 2, 3
- Aminoacyl-tRNA biosynthesis: 2, 3
- Lysine degradation: 2, 2
- Carbon fixation in photosynthetic organisms: 2, 2
- D-Arginine and D-ornithine metabolism: 2, 1
- Fluorobenzoate degradation: 2, 1
- Toluene degradation: 2, 1
- Phenylpropanoid biosynthesis: 2, 1
- pyoverdine I biosynthesis: 2, 0
- capsaicin biosynthesis: 2, 0
- Galactose metabolism: 1, 4
- Kdo transfer to lipid IVA III (Chlamydia): 1, 4
- Xylene degradation: 1, 2
- Metabolism of xenobiotics by cytochrome P450: 1, 1
- Fatty Acid Degradation: 1, 2
- Retinol metabolism: 1, 1
- cyanate degradation: 1, 2
- superpathway of (Kdo)2-lipid A biosynthesis: 1, 1
- Biosynthesis of unsaturated fatty acids: 1, 3
- pyruvate fermentation to acetate and lactate I: 1, 1
- N-Glycan biosynthesis: 1, 3
- enterobacterial common antigen biosynthesis: 1, 1
- superpathway of seleno-compound metabolism: 1, 1
- Caprolactam degradation: 1, 1
- Streptomycin biosynthesis: 1, 1
- Pentose and glucuronate interconversions: 1, 1
- S-methyl-5'-thioadenosine degradation III: 1, 1
- trehalose degradation I (low osmolarity): 1, 1
- Biosynthesis of ansamycins: 1, 1
- iron reduction and absorption: 1, 0
- gibberellin biosynthesis IV (Gibberella fujikuroi): 1, 0
- superpathway of fatty acid biosynthesis initiation (E. coli): 1, 0
- L-methionine biosynthesis IV (archaea): 1, 0
- L-lysine biosynthesis I: 1, 0
- nitrogen fixation I (ferredoxin): 1, 0

Biomass reaction Biomass Reaction: 0.4 Protein biosynthesis + 0.15 RNA transcription + 0.05 DNA replication + 0.05 Lipid + 0.2 Cofactor Pool + 20 H2O + 20 ATP => Biomass + 20 ADP + 20 Phosphate